Biotin metabolism - Haemophilus influenzae PittEE (nontypeable)
KEGG pathway hip00780
Organism: Haemophilus influenzae PittEE (nontypeable) (Prokaryotes > Bacteria > other Gammaproteobacteria > Haemophilus)
Derived from the reference map by orthology, which does not show that the pathway is active here.
Class: Metabolism > Metabolism of cofactors and vitamins

Pimeloyl-ACP biosynthesis, BioC-BioH pathway, malonyl-ACP => pimeloyl-ACP (module M00572, complete in this genome)
(1) Malonyl-[acyl-carrier protein] => Malonyl-[acp] methyl ester. S-Adenosyl-L-methionine + Malonyl-[acyl-carrier protein] <=> S-Adenosyl-L-homocysteine + Malonyl-[acp] methyl ester (R09543, EC 2.1.1.197). Catalysed by malonyl-CoA O-methyltransferase: CGSHiEE_05335.
(2) Malonyl-[acp] methyl ester => 3-Ketoglutaryl-[acp] methyl ester. Malonyl-[acp] methyl ester + Malonyl-[acyl-carrier protein] <=> 3-Ketoglutaryl-[acp] methyl ester + CO2 + Acyl-carrier protein (R10115, EC 2.3.1.41). Catalysed by 3-oxoacyl-[acyl-carrier-protein] synthase I: CGSHiEE_05245.
(3) 3-Ketoglutaryl-[acp] methyl ester => 3-Hydroxyglutaryl-[acp] methyl ester. 3-Ketoglutaryl-[acp] methyl ester + NADPH + H+ <=> 3-Hydroxyglutaryl-[acp] methyl ester + NADP+ (R10116, EC 1.1.1.100). Catalysed by 3-oxoacyl-[acyl-carrier protein] reductase: fabG (CGSHiEE_02510).
(4) 3-Hydroxyglutaryl-[acp] methyl ester => Enoylglutaryl-[acp] methyl ester. 3-Hydroxyglutaryl-[acp] methyl ester <=> Enoylglutaryl-[acp] methyl ester + H2O (R10117, EC 4.2.1.59). Catalysed by 3-hydroxyacyl-[acyl-carrier-protein] dehydratase: pyrH (CGSHiEE_06770).
(5) Enoylglutaryl-[acp] methyl ester => Glutaryl-[acp] methyl ester. Enoylglutaryl-[acp] methyl ester + NADPH + H+ <=> Glutaryl-[acp] methyl ester + NADP+ (R10118, EC 1.3.1.10). Catalysed by enoyl-[acyl-carrier protein] reductase I: prfC (CGSHiEE_03375).
(6) Glutaryl-[acp] methyl ester => 3-Ketopimeloyl-[acp] methyl ester. Glutaryl-[acp] methyl ester + Malonyl-[acyl-carrier protein] <=> 3-Ketopimeloyl-[acp] methyl ester + CO2 + Acyl-carrier protein (R10119, EC 2.3.1.41). Catalysed by 3-oxoacyl-[acyl-carrier-protein] synthase I: CGSHiEE_05245.
(7) 3-Ketopimeloyl-[acp] methyl ester => 3-Hydroxypimeloyl-[acp] methyl ester. 3-Ketopimeloyl-[acp] methyl ester + NADPH + H+ <=> 3-Hydroxypimeloyl-[acp] methyl ester + NADP+ (R10120, EC 1.1.1.100). Catalysed by 3-oxoacyl-[acyl-carrier protein] reductase: fabG.
(8) 3-Hydroxypimeloyl-[acp] methyl ester => Enoylpimeloyl-[acp] methyl ester. 3-Hydroxypimeloyl-[acp] methyl ester <=> Enoylpimeloyl-[acp] methyl ester + H2O (R10121, EC 4.2.1.59). Catalysed by 3-hydroxyacyl-[acyl-carrier-protein] dehydratase: pyrH.
(9) Enoylpimeloyl-[acp] methyl ester => Pimeloyl-[acyl-carrier protein] methyl ester. Enoylpimeloyl-[acp] methyl ester + NADPH + H+ <=> Pimeloyl-[acyl-carrier protein] methyl ester + NADP+ (R10122, EC 1.3.1.10). Catalysed by enoyl-[acyl-carrier protein] reductase I: prfC.
(10) Pimeloyl-[acyl-carrier protein] methyl ester => Pimeloyl-[acyl-carrier protein]. Pimeloyl-[acyl-carrier protein] methyl ester + H2O <=> Pimeloyl-[acyl-carrier protein] + Methanol (R09725, EC 3.1.1.85). Catalysed by pimeloyl-[acyl-carrier protein] methyl ester esterase: bioD (CGSHiEE_05340).

Biotin biosynthesis, pimeloyl-ACP/CoA => biotin (module M00123, complete in this genome)
(1) Pimeloyl-[acyl-carrier protein] => 8-Amino-7-oxononanoate. Pimeloyl-[acyl-carrier protein] + L-Alanine <=> 8-Amino-7-oxononanoate + Acyl-carrier protein + CO2 (R10124, EC 2.3.1.47). Catalysed by 8-amino-7-oxononanoate synthase: CGSHiEE_05345.
(2) New starting compound: Pimeloyl-CoA => 8-Amino-7-oxononanoate. Pimeloyl-CoA + L-Alanine <=> 8-Amino-7-oxononanoate + CoA + CO2 (R03210, EC 2.3.1.47). Catalysed by 8-amino-7-oxononanoate synthase: CGSHiEE_05345.
(3) 8-Amino-7-oxononanoate => 7,8-Diaminononanoate. S-Adenosyl-L-methionine + 8-Amino-7-oxononanoate <=> S-Adenosyl-4-methylthio-2-oxobutanoate + 7,8-Diaminononanoate (R03231, EC 2.6.1.62). Catalysed by adenosylmethionine---8-amino-7-oxononanoate aminotransferase: CGSHiEE_05350.
(4) 7,8-Diaminononanoate => Dethiobiotin. ATP + 7,8-Diaminononanoate + CO2 <=> ADP + Orthophosphate + Dethiobiotin (R03182, EC 6.3.3.3). Catalysed by dethiobiotin synthetase: CGSHiEE_04825, CGSHiEE_05330.
(5) Dethiobiotin => Biotin. Dethiobiotin + Sulfur donor + 2 S-Adenosyl-L-methionine + 2 e- + 2 H+ <=> Biotin + 2 L-Methionine + 2 5'-Deoxyadenosine (R01078, EC 2.8.1.6). Catalysed by biotin synthase: CGSHiEE_06905.

Further reactions
  8-Amino-7-(carboxyamino)nonanoate => Dethiobiotin. 8-Amino-7-(carboxyamino)nonanoate + ATP <=> Dethiobiotin + ADP + Orthophosphate (R12934, EC 6.3.3.3). Catalysed by dethiobiotin synthetase: CGSHiEE_04825, CGSHiEE_05330.
  Biotin => Biotinyl-5'-AMP. ATP + Biotin <=> Diphosphate + Biotinyl-5'-AMP (R01074, EC 6.3.4.15). Catalysed by BirA family transcriptional regulator, biotin operon repressor / biotin---[acetyl-CoA-carboxylase] ligase: CGSHiEE_01975.
  Biotinyl-5'-AMP => Holo-[carboxylase]. Biotinyl-5'-AMP + Apo-[carboxylase] <=> AMP + Holo-[carboxylase] (R05145, EC 6.3.4.15). Catalysed by BirA family transcriptional regulator, biotin operon repressor / biotin---[acetyl-CoA-carboxylase] ligase: CGSHiEE_01975.

Modules complete in this genome
  Biotin biosynthesis, pimeloyl-ACP/CoA => biotin (M00123)
  Pimeloyl-ACP biosynthesis, BioC-BioH pathway, malonyl-ACP => pimeloyl-ACP (M00572)
